Organism: Rattus norvegicus
Category: Metabolic

## Steps
1. NADH + Dihydroxyacetone phosphate + Hydrogen Ion => NAD + Glycerol 3-phosphate; enzyme: Glycerol-3-phosphate dehydrogenase [NAD(+)], cytoplasmic (Gpd1l)
2. Linoleoyl-CoA + Glycerol 3-phosphate => Coenzyme A + LPA(18:2(9Z,12Z)/0:0); enzyme: Glycerol-3-phosphate acyltransferase 2, mitochondrial (Gpat2)
3. Transport: LPA(18:2(9Z,12Z)/0:0) [Mitochondrial Outer Membrane] => LPA(18:2(9Z,12Z)/0:0) [Endoplasmic Reticulum Membrane]
4. Eicosanoyl-CoA + LPA(18:2(9Z,12Z)/0:0) => Coenzyme A + PA(18:2(9Z,12Z)/20:0); enzyme: 1-acylglycerol-3-phosphate O-acyltransferase 1
5. PA(18:2(9Z,12Z)/20:0) + Water => DG(18:2(9Z,12Z)/20:0/0:0) + Phosphate; enzyme: Lipin 2
6. Arachidonyl-CoA + DG(18:2(9Z,12Z)/20:0/0:0) => Coenzyme A + TG(18:2(9Z,12Z)/20:0/20:4(5Z,8Z,11Z,14Z))[iso6]; enzyme: Diacylglycerol O-acyltransferase (Dgat1)

## Linked pathways
Glycolysis via Dihydroxyacetone phosphate

## Proteins
Glycerol-3-phosphate dehydrogenase [NAD(+)] (Gpd1l, D3ZAP9); Glycerol-3-phosphate acyltransferase 2, mitochondrial (Gpat2, D3ZI76); 1-acylglycerol-3-phosphate O-acyltransferase 1; Lipin 2; Diacylglycerol O-acyltransferase 1 (Dgat1, Q9ERM3)

## Metabolites
Arachidonyl-CoA; Coenzyme A; DG(18:2(9Z,12Z)/20:0/0:0); Dihydroxyacetone phosphate; Eicosanoyl-CoA; Glycerol 3-phosphate; Hydrogen Ion; LPA(18:2(9Z,12Z)/0:0); Linoleoyl-CoA; NAD; NADH; PA(18:2(9Z,12Z)/20:0); Phosphate; TG(18:2(9Z,12Z)/20:0/20:4(5Z,8Z,11Z,14Z))[iso6]; Water

## Summary
A triglyceride (TG, triacylglycerol, TAG, or triacylglyceride) is an ester derived from glycerol and three fatty acids. Triglycerides are the main constituents of body fat in humans and other animals, as well as vegetable fat. They are also present in the blood to enable the bidirectional transference of adipose fat and blood glucose from the liver, and are a major component of human skin oils (Wikipedia). De novo biosynthesis of triglycerides is also known as the phosphatidic acid pathway, and it is mainly associated with the liver and adipose tissue. All membrane-localized enzymes are coloured dark green in the image. First, dihydroxyacetone phosphate (or glycerone phosphate) from glycolysis is used by the cytosolic enzyme glycerol-3-phosphate dehydrogenase [NAD(+)] to synthesize sn-glycerol 3-phosphate. Second, the mitochondrial outer membrane enzyme glycerol-3-phosphate acyltransferase esterifies an acyl-group to the sn-1 position of sn-glycerol 3-phosphate to form 1-acyl-sn-glycerol 3-phosphate (lysophosphatidic acid or LPA). The next three steps are localized to the endoplasmic reticulum membrane. The enzyme 1-acyl-sn-glycerol-3-phosphate acyltransferase converts LPA into phosphatidic acid (1,2-diacyl-sn-glycerol 3-phosphate) by esterifying an acyl-group to the sn-2 position of the glycerol backbone. Next, magnesium-dependent phosphatidate phosphatase catalyzes the conversion of phosphatidic acid into diacylglycerol. Last, the enzyme diacylglycerol O-acyltransferase synthesizes triacylglycerol from diacylglycerol and a fatty acyl-CoA.

Pathway: De Novo Triacylglycerol Biosynthesis TG(18:2(9Z,12Z)/20:0/20:4(5Z,8Z,11Z,14Z)) (SMP0090734, PW091754)